Methionine Metabolism in Limosilactobacillus reuteri
Subsystem of Lreu_JCM1112 (Lactobacillus_reuteri_MM41A_GEM), a genome-scale metabolic model of Limosilactobacillus reuteri. It holds 17 reactions and 21 genes.
The model file names no subsystems; reactions are grouped by the subsystem or pathway that their identifiers have in BiGG, VMH, KEGG or MetaCyc, so a group may be only a fragment of its pathway.

1. Methionine transaminase (ARAT), EC 2.6.1.5, 2.6.1.57
   4-Methylthio-2-oxobutanoate + L-Glutamate <=> 2-Oxoglutarate + H+ + L-Methionine  (cytosol)
   Genes: LAR_RS04020
   Rhea 25796, 25797; KEGG R07396; MetaNetX MNXR95923

2. Methionine adenosyltransferase (METAT), EC 2.5.1.6
   ATP + H2O + L-Methionine => S-Adenosyl-L-methionine + Phosphate + Diphosphate  (cytosol)
   Genes: LAR_RS06950
   Rhea 21080, 21081; KEGG R00177; MetaNetX MNXR101407

3. Homocysteine S-methyltransferase (HCYSMT), EC 2.1.1.-, 2.1.1.10
   S-Adenosyl-L-methionine + L-Homocysteine => S-Adenosyl-L-homocysteine + H+ + L-Methionine  (cytosol)
   Genes: LAR_RS03210 or LAR_RS05650
   Rhea 21820, 21821; KEGG R00650; MetaNetX MNXR100577

4. S-adenosylhomocysteine nucleosidase (AHCYSNS), EC 3.2.2.9
   S-Adenosyl-L-homocysteine + H2O => Adenine + S-Ribosyl-L-homocysteine  (cytosol)
   Genes: LAR_RS03295
   Rhea 17805, 17806; KEGG R00194; MetaNetX MNXR95625

5. S-ribosylhomocysteine cleavage enzyme (RHCCE), EC 4.4.1.21
   S-Ribosyl-L-homocysteine => 4,5-dihydroxy-2,3-pentanedione + L-Homocysteine  (cytosol)
   Genes: LAR_RS08460
   Rhea 17753, 17754; KEGG R01291; MetaNetX MNXR104026

6. O-Acetyl-L-homoserine acetate-lyase (adding methanethiol) (AHSERL2), EC 2.5.1.49
   O Acetyl L homoserine + Hydrogen sulfide <=> Acetate + H+ + L-Homocysteine  (cytosol)
   Genes: RLRE00091 [LAR_RS09905]

7. Cystathionine beta synthase (CYSTS), EC 4.2.1.22
   L-Homocysteine + L-Serine => L-Cystathionine + H2O  (cytosol)
   Genes: LAR_RS08300
   Rhea 10112, 10113; KEGG R01290; MetaNetX MNXR97019

8. Cystathionine g lyase (CYSTGL), EC 4.4.1.1
   L-Cystathionine + H2O => 2-Oxobutanoate + L-Cysteine + Ammonium  (cytosol)
   Genes: lp_3517_missing or LAR_RS01550
   Rhea 14005, 14006; KEGG R01001; MetaNetX MNXR97012

9. O-succinylhomoserine lyase (L-cysteine) (SHSL1), EC 2.5.1.48
   L-Cysteine + O-Succinyl-L-homoserine => L-Cystathionine + H+ + Succinate  (cytosol)
   Genes: LAR_RS01550
   Rhea 20397, 20398; KEGG R03260; MetaNetX MNXR104380

10. Cystathionine b-lyase (CYSTL), EC 4.4.1.8
   L-Cystathionine + H2O => L-Homocysteine + Ammonium + Pyruvate  (cytosol)
   Genes: (LAR_RS01550 or (b3008_missing or LAR_RS10090)) or (LAR_RS01550 or lp_3517_missing)
   Rhea 13965, 13966; KEGG R01286; MetaNetX MNXR96469

11. Homocysteine Methyltransferase (HCYSMT2), EC 2.1.1.10
   L-Homocysteine + S-Methyl-L-methionine => H+ + 2 L-Methionine  (cytosol)
   Genes: LAR_RS05650
   Rhea 26337, 26338; KEGG R11063; MetaNetX MNXR100578

12. Methionine g lyase (METGL), EC 4.4.1.11
   H2O + L-Methionine => 2-Oxobutanoate + Methanethiol + Ammonium  (cytosol)
   Genes: LAR_RS01550
   Rhea 23800, 23801; KEGG R00654; MetaNetX MNXR101474

13. 5-methyltetrahydropteroyltriglutamate-homocysteine S-methyltransferase (MHPGLUT), EC 2.1.1.14
   L-Homocysteine + 5-Methyltetrahydropteroyltri-L-glutamate => Tetrahydropteroyltri-L-glutamate + L-Methionine  (cytosol)
   Genes: RLRE00087 [LAR_RS09885] or RLRE01382 [LAR_RS05845]

14. Homoserine O trans acetylase (HSERTA), EC 2.3.1.31
   Acetyl-CoA + L-Homoserine <=> O Acetyl L homoserine + Coenzyme A  (cytosol)
   Genes: LAR_RS09475
   Rhea 13701, 13702; KEGG R01776; MetaNetX MNXR100736

15. Homoserine O-succinyltransferase (HSST), EC 2.3.1.46
   L-Homoserine + Succinyl-CoA => Coenzyme A + O-Succinyl-L-homoserine  (cytosol)
   Genes: LAR_RS09475
   Rhea 22008, 22009; KEGG R01777; MetaNetX MNXR100741

16. L-methionine-S-oxide reductase (METSOXR1), EC 1.8.4.11, 1.8.4.13, 1.8.4.14
   L-Methionine Sulfoxide + Reduced thioredoxin => H2O + L-Methionine + Oxidized thioredoxin  (cytosol)
   Genes: (b3551_missing and b2582_missing) or (b2582_missing and LAR_RS06450) or (b3781_missing and LAR_RS06450) or (b3551_missing and b3781_missing)
   KEGG R02025, R07606; MetaNetX MNXR101484

17. L-methionine-R-sulfoxide reductase (METSOXR2), EC 1.8.4.11, 1.8.4.13, 1.8.4.14
   L-methionine-R-sulfoxide + Reduced thioredoxin => H2O + L-Methionine + Oxidized thioredoxin  (cytosol)
   Genes: (b1832_missing and b3781_missing) or (b2582_missing and LAR_RS00975) or (b3781_missing and LAR_RS00975) or (b1832_missing and b2582_missing)
   KEGG R02025, R07606; MetaNetX MNXR101484

Genes: LAR_RS03295, RLRE00091, LAR_RS04020, lp_3517_missing, LAR_RS01550, b3008_missing, LAR_RS10090, LAR_RS08300, LAR_RS03210, LAR_RS05650, LAR_RS09475, LAR_RS06950, b3551_missing, b2582_missing, LAR_RS06450, b3781_missing, b1832_missing, LAR_RS00975, RLRE00087, RLRE01382, LAR_RS08460